A KEGG organism pathway
Organism: Vibrio coralliilyticus OCN014 (Prokaryotes > Bacteria > other Gammaproteobacteria > Vibrio)
Projected from a reference pathway through KEGG orthologs, so not all of it need apply to this organism.
Only part of this genome's gene assignments is listed here.

Reactions:
  Digalactosylceramide => Galactosylceramide. Digalactosylceramide + H2O <=> Galactosylceramide + D-Galactose (R04019, EC 3.2.1.22). Catalysed by alpha-galactosidase: JV59_25430.
  Lactosylceramide => Glucosylceramide. Lactosylceramide + H2O <=> Glucosylceramide + D-Galactose (R03355, EC 3.2.1.23). Catalysed by beta-galactosidase: lacZ (JV59_19645).
  Gangliotriaosylceramide-II3 sulfate => Lactosylceramide sulfate. Gangliotriaosylceramide-II3 sulfate + H2O <=> Lactosylceramide sulfate + N-Acetyl-D-galactosamine (R12963, EC 3.2.1.52). Catalysed by hexosaminidase: JV59_35615.
  Globoside => alpha-D-Galactosyl-(1->4)-beta-D-galactosyl-(1->4)-beta-D-glucosyl-(1<->1)-ceramide. alpha-D-Galactosyl-(1->4)-beta-D-galactosyl-(1->4)-beta-D-glucosyl-(1<->1)-ceramide + N-Acetyl-D-galactosamine <=> Globoside + H2O (R04184, EC 3.2.1.52). Catalysed by hexosaminidase: JV59_35615.
  alpha-D-Galactosyl-(1->4)-beta-D-galactosyl-(1->4)-beta-D-glucosyl-(1<->1)-ceramide => Lactosylceramide. alpha-D-Galactosyl-(1->4)-beta-D-galactosyl-(1->4)-beta-D-glucosyl-(1<->1)-ceramide + H2O <=> D-Galactose + Lactosylceramide (R03618, EC 3.2.1.22). Catalysed by alpha-galactosidase: JV59_25430.
  N-Acetyl-D-galactosaminyl-(N-acetylneuraminyl)-D-galactosyl-D-glucosylceramide => GM3. N-Acetyl-D-galactosaminyl-(N-acetylneuraminyl)-D-galactosyl-D-glucosylceramide + H2O <=> GM3 + N-Acetyl-D-galactosamine (R04586, EC 3.2.1.52). Catalysed by hexosaminidase: JV59_35615.
  GA2 => Lactosylceramide. GA2 + H2O <=> Lactosylceramide + N-Acetyl-D-galactosamine (R03492, EC 3.2.1.52). Catalysed by hexosaminidase: JV59_35615.

Name of this pathway: Sphingolipid metabolism - Vibrio coralliilyticus OCN014
KEGG pathway vct00600
Class: Metabolism > Lipid metabolism
